Cardiolipin Biosynthesis CL(10:0/i-15:0/21:0/a-21:0) (SMP0181489, PW183181)

Organism: Homo sapiens
Category: Metabolic

Summary
Cardiolipin (CL) is an important component of the inner mitochondrial membrane where it constitutes about 20% of the total lipid composition. It is essential for the optimal function of numerous enzymes that are involved in mitochondrial energy metabolism (Wikipedia). Cardiolipin biosynthesis occurs mainly in the mitochondria, but there also exists an alternative synthesis route for CDP-diacylglycerol that takes place in the endoplasmic reticulum. This second route may supplement this pathway. All membrane-localized enzymes are coloured dark green in the image. First, dihydroxyacetone phosphate (or glycerone phosphate) from glycolysis is used by the cytosolic enzyme glycerol-3-phosphate dehydrogenase [NAD(+)] to synthesize sn-glycerol 3-phosphate. Second, the mitochondrial outer membrane enzyme glycerol-3-phosphate acyltransferase esterifies an acyl-group to the sn-1 position of sn-glycerol 3-phosphate to form 1-acyl-sn-glycerol 3-phosphate (lysophosphatidic acid or LPA). Third, the enzyme 1-acyl-sn-glycerol-3-phosphate acyltransferase converts LPA into phosphatidic acid (PA or 1,2-diacyl-sn-glycerol 3-phosphate) by esterifying an acyl-group to the sn-2 position of the glycerol backbone. PA is then transferred to the inner mitochondrial membrane to continue cardiolipin synthesis. Fourth, magnesium-dependent phosphatidate cytidylyltransferase catalyzes the conversion of PA into CDP-diacylglycerol. Fifth, CDP-diacylglycerol--glycerol-3-phosphate 3-phosphatidyltransferase synthesizes phosphatidylglycerophosphate (PGP). Sixth, phosphatidylglycerophosphatase and protein-tyrosine phosphatase dephosphorylates PGP to form phosphatidylglycerol (PG). Last, cardiolipin synthase catalyzes the synthesis of cardiolipin by transferring a phosphatidyl group from a second CDP-diacylglycerol to PG. It requires a divalent metal cation cofactor.

References
PMID 16678169, PMID 21173190, PMID 22409430, PMID 16460752, PMID 24549054, PMID 7772607, PMID 14702039, PMID 17974005